A KEGG organism pathway
Organism: Oceanispirochaeta crateris (Prokaryotes > Bacteria > Spirochaetota > Oceanispirochaeta) (part 1 of 4)
The steps and any description are KEGG's general ones. This genome's genes are matched to them by orthology.

Reaction sequence 1 (genes listed for only part of it):
(1) Acetyl-[acyl-carrier protein] + Malonyl-[acyl-carrier protein] <=> Acetoacetyl-[acp]. Acetyl-[acyl-carrier protein] + Malonyl-[acyl-carrier protein] <=> Acetoacetyl-[acp] + CO2 + Acyl-carrier protein (R04355, EC 2.3.1.179). Catalysed by 3-oxoacyl-[acyl-carrier-protein] synthase II: fabF (EXM22_00035), fabF (EXM22_13055).
(2) Acetoacetyl-[acp] <=> (3R)-3-Hydroxybutanoyl-[acyl-carrier protein]. (3R)-3-Hydroxybutanoyl-[acyl-carrier protein] + NADP+ <=> Acetoacetyl-[acp] + NADPH + H+ (R04533, EC 1.1.1.100). Catalysed by 3-oxoacyl-[acyl-carrier protein] reductase: fabG (EXM22_13060).
(3) (3R)-3-Hydroxybutanoyl-[acyl-carrier protein] <=> But-2-enoyl-[acyl-carrier protein]. Reaction R04428. No gene is listed for this step.
(4) But-2-enoyl-[acyl-carrier protein] <=> Butyryl-[acp]. Reaction R04429 or R04430. No gene is listed for this step.
(5) Butyryl-[acp] + Malonyl-[acyl-carrier protein] <=> 3-Oxohexanoyl-[acp]. Butyryl-[acp] + Malonyl-[acyl-carrier protein] <=> 3-Oxohexanoyl-[acp] + CO2 + Acyl-carrier protein (R04952, EC 2.3.1.179). Catalysed by 3-oxoacyl-[acyl-carrier-protein] synthase II: fabF.
(6) 3-Oxohexanoyl-[acp] <=> (3R)-3-Hydroxyhexanoyl-[acyl-carrier protein]. (3R)-3-Hydroxyhexanoyl-[acyl-carrier protein] + NADP+ <=> 3-Oxohexanoyl-[acp] + NADPH + H+ (R04953, EC 1.1.1.100). Catalysed by 3-oxoacyl-[acyl-carrier protein] reductase: fabG.
(7) (3R)-3-Hydroxyhexanoyl-[acyl-carrier protein] <=> trans-Hex-2-enoyl-[acp]. Reaction R04954. No gene is listed for this step.
(8) trans-Hex-2-enoyl-[acp] <=> Hexanoyl-[acp]. Reaction R04955 or R04956. No gene is listed for this step.
(9) Hexanoyl-[acp] + Malonyl-[acyl-carrier protein] <=> 3-Oxooctanoyl-[acp]. Hexanoyl-[acp] + Malonyl-[acyl-carrier protein] <=> 3-Oxooctanoyl-[acp] + CO2 + Acyl-carrier protein (R04957, EC 2.3.1.179). Catalysed by 3-oxoacyl-[acyl-carrier-protein] synthase II: fabF.
(10) 3-Oxooctanoyl-[acp] <=> (3R)-3-Hydroxyoctanoyl-[acyl-carrier protein]. (3R)-3-Hydroxyoctanoyl-[acyl-carrier protein] + NADP+ <=> 3-Oxooctanoyl-[acp] + NADPH + H+ (R04536, EC 1.1.1.100). Catalysed by 3-oxoacyl-[acyl-carrier protein] reductase: fabG.
(11) (3R)-3-Hydroxyoctanoyl-[acyl-carrier protein] <=> trans-Oct-2-enoyl-[acp]. Reaction R04537. No gene is listed for this step.
(12) trans-Oct-2-enoyl-[acp] <=> Octanoyl-[acp]. Reaction R04958 or R04959. No gene is listed for this step.
(13) Octanoyl-[acp] + Malonyl-[acyl-carrier protein] <=> 3-Oxodecanoyl-[acp]. Octanoyl-[acp] + Malonyl-[acyl-carrier protein] <=> 3-Oxodecanoyl-[acp] + CO2 + Acyl-carrier protein (R04960, EC 2.3.1.179). Catalysed by 3-oxoacyl-[acyl-carrier-protein] synthase II: fabF.
(14) 3-Oxodecanoyl-[acp] <=> (3R)-3-Hydroxydecanoyl-[acyl-carrier protein]. (3R)-3-Hydroxydecanoyl-[acyl-carrier protein] + NADP+ <=> 3-Oxodecanoyl-[acp] + NADPH (R04534, EC 1.1.1.100). Catalysed by 3-oxoacyl-[acyl-carrier protein] reductase: fabG.
(15) (3R)-3-Hydroxydecanoyl-[acyl-carrier protein] <=> trans-Dec-2-enoyl-[acp]. Reaction R04535. No gene is listed for this step.
(16) trans-Dec-2-enoyl-[acp] <=> Decanoyl-[acp]. Reaction R04961 or R04962. No gene is listed for this step.
(17) Decanoyl-[acp] + Malonyl-[acyl-carrier protein] <=> 3-Oxododecanoyl-[acp]. Decanoyl-[acp] + Malonyl-[acyl-carrier protein] <=> 3-Oxododecanoyl-[acp] + CO2 + Acyl-carrier protein (R04963, EC 2.3.1.179). Catalysed by 3-oxoacyl-[acyl-carrier-protein] synthase II: fabF.
(18) 3-Oxododecanoyl-[acp] <=> (3R)-3-Hydroxydodecanoyl-[acyl-carrier protein]. (3R)-3-Hydroxydodecanoyl-[acyl-carrier protein] + NADP+ <=> 3-Oxododecanoyl-[acp] + NADPH + H+ (R04964, EC 1.1.1.100). Catalysed by 3-oxoacyl-[acyl-carrier protein] reductase: fabG.
(19) (3R)-3-Hydroxydodecanoyl-[acyl-carrier protein] <=> trans-Dodec-2-enoyl-[acp]. Reaction R04965. No gene is listed for this step.
(20) trans-Dodec-2-enoyl-[acp] <=> Dodecanoyl-[acyl-carrier protein]. Reaction R04724 or R04725. No gene is listed for this step.
(21) Dodecanoyl-[acyl-carrier protein] + Malonyl-[acyl-carrier protein] <=> 3-Oxotetradecanoyl-[acp]. Dodecanoyl-[acyl-carrier protein] + Malonyl-[acyl-carrier protein] <=> 3-Oxotetradecanoyl-[acp] + CO2 + Acyl-carrier protein (R04726, EC 2.3.1.179). Catalysed by 3-oxoacyl-[acyl-carrier-protein] synthase II: fabF.
(22) 3-Oxotetradecanoyl-[acp] <=> (3R)-3-Hydroxytetradecanoyl-[acyl-carrier protein]. (3R)-3-Hydroxytetradecanoyl-[acyl-carrier protein] + NADP+ <=> 3-Oxotetradecanoyl-[acp] + NADPH + H+ (R04566, EC 1.1.1.100). Catalysed by 3-oxoacyl-[acyl-carrier protein] reductase: fabG.
(23) (3R)-3-Hydroxytetradecanoyl-[acyl-carrier protein] <=> trans-Tetradec-2-enoyl-[acp]. Reaction R04568. No gene is listed for this step.
(24) trans-Tetradec-2-enoyl-[acp] <=> Tetradecanoyl-[acp]. Reaction R04966 or R04967. No gene is listed for this step.
(25) Tetradecanoyl-[acp] + Malonyl-[acyl-carrier protein] <=> 3-Oxohexadecanoyl-[acp]. Tetradecanoyl-[acp] + Malonyl-[acyl-carrier protein] <=> 3-Oxohexadecanoyl-[acp] + CO2 + Acyl-carrier protein (R04968, EC 2.3.1.179). Catalysed by 3-oxoacyl-[acyl-carrier-protein] synthase II: fabF.
(26) 3-Oxohexadecanoyl-[acp] <=> (3R)-3-Hydroxypalmitoyl-[acyl-carrier protein]. (3R)-3-Hydroxypalmitoyl-[acyl-carrier protein] + NADP+ <=> 3-Oxohexadecanoyl-[acp] + NADPH + H+ (R04543, EC 1.1.1.100). Catalysed by 3-oxoacyl-[acyl-carrier protein] reductase: fabG.
(27) (3R)-3-Hydroxypalmitoyl-[acyl-carrier protein] <=> trans-Hexadec-2-enoyl-[acp]. Reaction R04544. No gene is listed for this step.
(28) trans-Hexadec-2-enoyl-[acp] <=> Hexadecanoyl-[acp]. Reaction R04969 or R04970. No gene is listed for this step.

Reaction sequence 2:
(1) Pyruvate <=> (S)-2-Acetolactate. (S)-2-Acetolactate + CO2 <=> 2 Pyruvate (R00226, EC 2.2.1.6). Catalysed by acetolactate synthase I/II/III large subunit: ilvB (EXM22_07390), EXM22_17275; acetolactate synthase I/III small subunit: ilvN (EXM22_03780), ilvN (EXM22_07385).
(2) (S)-2-Acetolactate <=> 3-Hydroxy-3-methyl-2-oxobutanoic acid (R05071, EC 1.1.1.86). Catalysed by ketol-acid reductoisomerase: ilvC (EXM22_15235).
(3) 3-Hydroxy-3-methyl-2-oxobutanoic acid => (R)-2,3-Dihydroxy-3-methylbutanoate. (R)-2,3-Dihydroxy-3-methylbutanoate + NADP+ <=> 3-Hydroxy-3-methyl-2-oxobutanoic acid + NADPH + H+ (R04440, EC 1.1.1.86). Catalysed by ketol-acid reductoisomerase: ilvC.
* Alternative to steps 2-3: (S)-2-Acetolactate => (R)-2,3-Dihydroxy-3-methylbutanoate. (R)-2,3-Dihydroxy-3-methylbutanoate + NADP+ <=> (S)-2-Acetolactate + NADPH + H+ (R04439, EC 1.1.1.86). Catalysed by ketol-acid reductoisomerase: ilvC.
(4) (R)-2,3-Dihydroxy-3-methylbutanoate <=> 3-Methyl-2-oxobutanoic acid. (R)-2,3-Dihydroxy-3-methylbutanoate <=> 3-Methyl-2-oxobutanoic acid + H2O (R04441, EC 4.2.1.9). Catalysed by dihydroxy-acid dehydratase: EXM22_10525.
(5) 3-Methyl-2-oxobutanoic acid <=> L-Valine. L-Valine + 2-Oxoglutarate <=> 3-Methyl-2-oxobutanoic acid + L-Glutamate (R01214, EC 2.6.1.42). Catalysed by branched-chain amino acid aminotransferase: EXM22_00640, EXM22_15950.
(6) New starting compound: 2-Oxobutanoate <=> (S)-2-Aceto-2-hydroxybutanoate. Pyruvate + 2-Oxobutanoate <=> (S)-2-Aceto-2-hydroxybutanoate + CO2 (R08648, EC 2.2.1.6). Catalysed by acetolactate synthase I/II/III large subunit: ilvB, EXM22_17275; acetolactate synthase I/III small subunit: ilvN.
(7) (S)-2-Aceto-2-hydroxybutanoate <=> (R)-3-Hydroxy-3-methyl-2-oxopentanoate (R05069, EC 1.1.1.86). Catalysed by ketol-acid reductoisomerase: ilvC.
(8) (R)-3-Hydroxy-3-methyl-2-oxopentanoate => (R)-2,3-Dihydroxy-3-methylpentanoate. (R)-2,3-Dihydroxy-3-methylpentanoate + NADP+ <=> (R)-3-Hydroxy-3-methyl-2-oxopentanoate + NADPH + H+ (R05068, EC 1.1.1.86). Catalysed by ketol-acid reductoisomerase: ilvC.
(9) (R)-2,3-Dihydroxy-3-methylpentanoate <=> (S)-3-Methyl-2-oxopentanoic acid. (R)-2,3-Dihydroxy-3-methylpentanoate <=> (S)-3-Methyl-2-oxopentanoic acid + H2O (R05070, EC 4.2.1.9). Catalysed by dihydroxy-acid dehydratase: EXM22_10525.
(10) (S)-3-Methyl-2-oxopentanoic acid <=> L-Isoleucine. L-Isoleucine + 2-Oxoglutarate <=> (S)-3-Methyl-2-oxopentanoic acid + L-Glutamate (R02199, EC 2.6.1.42). Catalysed by branched-chain amino acid aminotransferase: EXM22_00640, EXM22_15950.

Reaction sequence 3 (genes listed for only part of it):
(1) 5-Phospho-alpha-D-ribose 1-diphosphate <=> 1-(5-Phospho-D-ribosyl)-ATP. Reaction R01071. No gene is listed for this step.
(2) 1-(5-Phospho-D-ribosyl)-ATP <=> Phosphoribosyl-AMP. 1-(5-Phospho-D-ribosyl)-ATP + H2O <=> Phosphoribosyl-AMP + Diphosphate (R04035, EC 3.6.1.31). Catalysed by phosphoribosyl-AMP cyclohydrolase / phosphoribosyl-ATP pyrophosphohydrolase: hisE (EXM22_14380).
(3) Phosphoribosyl-AMP <=> 5-(5-Phospho-D-ribosylaminoformimino)-1-(5-phosphoribosyl)-imidazole-4-carboxamide. Phosphoribosyl-AMP + H2O <=> 5-(5-Phospho-D-ribosylaminoformimino)-1-(5-phosphoribosyl)-imidazole-4-carboxamide (R04037, EC 3.5.4.19). Catalysed by phosphoribosyl-AMP cyclohydrolase: hisI (EXM22_03810); phosphoribosyl-AMP cyclohydrolase / phosphoribosyl-ATP pyrophosphohydrolase: hisE.
(4) 5-(5-Phospho-D-ribosylaminoformimino)-1-(5-phosphoribosyl)-imidazole-4-carboxamide <=> N-(5'-Phospho-D-1'-ribulosylformimino)-5-amino-1-(5''-phospho-D-ribosyl)-4-imidazolecarboxamide (R04640, EC 5.3.1.16). Catalysed by phosphoribosylformimino-5-aminoimidazole carboxamide ribotide isomerase: hisA (EXM22_14375).
(5) N-(5'-Phospho-D-1'-ribulosylformimino)-5-amino-1-(5''-phospho-D-ribosyl)-4-imidazolecarboxamide <=> D-erythro-1-(Imidazol-4-yl)glycerol 3-phosphate. N-(5'-Phospho-D-1'-ribulosylformimino)-5-amino-1-(5''-phospho-D-ribosyl)-4-imidazolecarboxamide + L-Glutamine <=> D-erythro-1-(Imidazol-4-yl)glycerol 3-phosphate + 1-(5'-Phosphoribosyl)-5-amino-4-imidazolecarboxamide + L-Glutamate (R04558, EC 4.3.2.10). Catalysed by imidazole glycerol-phosphate synthase subunit HisF: hisF (EXM22_03035); imidazole glycerol-phosphate synthase subunit HisH: hisH (EXM22_03030).
(6) D-erythro-1-(Imidazol-4-yl)glycerol 3-phosphate <=> 3-(Imidazol-4-yl)-2-oxopropyl phosphate. Reaction R03457. No gene is listed for this step.
(7) 3-(Imidazol-4-yl)-2-oxopropyl phosphate <=> L-Histidinol phosphate. L-Histidinol phosphate + 2-Oxoglutarate <=> 3-(Imidazol-4-yl)-2-oxopropyl phosphate + L-Glutamate (R03243, EC 2.6.1.9). Catalysed by histidinol-phosphate aminotransferase: EXM22_00595.
(8) L-Histidinol phosphate <=> L-Histidinol. L-Histidinol phosphate + H2O <=> L-Histidinol + Orthophosphate (R03013, EC 3.1.3.15). Catalysed by histidinol-phosphatase (PHP family): EXM22_10505.
(9) L-Histidinol <=> L-Histidinal. L-Histidinol + NAD+ <=> L-Histidinal + NADH + H+ (R03012, EC 1.1.1.23). Catalysed by histidinol dehydrogenase: hisD (EXM22_04870).
(10) L-Histidinal <=> L-Histidine. L-Histidinal + H2O + NAD+ <=> L-Histidine + NADH + H+ (R01163, EC 1.1.1.23). Catalysed by histidinol dehydrogenase: hisD.

Reaction sequence 4 (genes listed for only part of it):
(1) alpha-D-Glucose <=> alpha-D-Glucose 6-phosphate. ATP + alpha-D-Glucose <=> ADP + alpha-D-Glucose 6-phosphate (R01786, EC 2.7.1.2). Catalysed by glucokinase: EXM22_00090.
(2) alpha-D-Glucose 6-phosphate <=> D-Fructose 6-phosphate. Reaction R13199. No gene is listed for this step.
(3) D-Fructose 6-phosphate <=> D-Fructose 1,6-bisphosphate. ATP + D-Fructose 6-phosphate <=> ADP + D-Fructose 1,6-bisphosphate (R00756, EC 2.7.1.11). Catalysed by 6-phosphofructokinase 1: EXM22_04695, EXM22_05185; ATP-dependent phosphofructokinase / diphosphate-dependent phosphofructokinase: EXM22_03165, EXM22_06415.
(4) D-Fructose 1,6-bisphosphate <=> Glycerone phosphate + D-Glyceraldehyde 3-phosphate (R01068, EC 4.1.2.13). Catalysed by fructose-bisphosphate aldolase, class I: EXM22_09870.
(5) Glycerone phosphate <=> D-Glyceraldehyde 3-phosphate. D-Glyceraldehyde 3-phosphate <=> Glycerone phosphate (R01015, EC 5.3.1.1). Catalysed by triosephosphate isomerase (TIM): EXM22_14680.
(6) D-Glyceraldehyde 3-phosphate <=> 3-Phospho-D-glyceroyl phosphate. D-Glyceraldehyde 3-phosphate + Orthophosphate + NAD+ <=> 3-Phospho-D-glyceroyl phosphate + NADH + H+ (R01061, EC 1.2.1.12). Catalysed by glyceraldehyde 3-phosphate dehydrogenase (phosphorylating): gap (EXM22_06750).
(7) 3-Phospho-D-glyceroyl phosphate <=> 3-Phospho-D-glycerate. Reaction R01512. No gene is listed for this step.
(8) 3-Phospho-D-glycerate <=> 2-Phospho-D-glycerate. Reaction R01518. No gene is listed for this step.
(9) 2-Phospho-D-glycerate <=> Phosphoenolpyruvate. 2-Phospho-D-glycerate <=> Phosphoenolpyruvate + H2O (R00658, EC 4.2.1.11). Catalysed by enolase 1/2/3: eno (EXM22_10795).
(10) Phosphoenolpyruvate <=> Pyruvate. ATP + Pyruvate <=> ADP + Phosphoenolpyruvate (R00200, EC 2.7.1.40). Catalysed by pyruvate kinase: pyk (EXM22_04835), pyk (EXM22_14550).

Reaction sequence 5:
(1) UMP <=> UDP. ATP + UMP <=> ADP + UDP (R00158, EC 2.7.4.22). Catalysed by uridylate kinase: EXM22_10855.
(2) UDP <=> UTP. ATP + UDP <=> ADP + UTP (R00156, EC 2.7.4.6). Catalysed by nucleoside-diphosphate kinase: EXM22_13010.
(3) UTP <=> CTP. ATP + UTP + Ammonia <=> ADP + Orthophosphate + CTP (R00571, EC 6.3.4.2). Catalysed by CTP synthase: EXM22_11150. Alternatively: ATP + UTP + L-Glutamine + H2O <=> ADP + Orthophosphate + CTP + L-Glutamate (R00573, EC 6.3.4.2). Catalysed by CTP synthase: EXM22_11150.
(4) CTP <=> CDP. ATP + CDP <=> ADP + CTP (R00570, EC 2.7.4.6). Catalysed by nucleoside-diphosphate kinase: EXM22_13010.

Reaction sequence 6:
(1) beta-D-Glucose 6-phosphate <=> D-Glucono-1,5-lactone 6-phosphate. beta-D-Glucose 6-phosphate + NADP+ <=> D-Glucono-1,5-lactone 6-phosphate + NADPH + H+ (R02736, EC 1.1.1.363, 1.1.1.49). Catalysed by glucose-6-phosphate 1-dehydrogenase: zwf (EXM22_05290). Alternatively: beta-D-Glucose 6-phosphate + NAD+ <=> D-Glucono-1,5-lactone 6-phosphate + NADH + H+ (R10907, EC 1.1.1.363). Catalysed by glucose-6-phosphate 1-dehydrogenase: zwf.
(2) D-Glucono-1,5-lactone 6-phosphate <=> 6-Phospho-D-gluconate. D-Glucono-1,5-lactone 6-phosphate + H2O <=> 6-Phospho-D-gluconate (R02035, EC 3.1.1.31). Catalysed by 6-phosphogluconolactonase: pgl (EXM22_08755).
(3) 6-Phospho-D-gluconate <=> D-Ribulose 5-phosphate. 6-Phospho-D-gluconate + NADP+ <=> D-Ribulose 5-phosphate + CO2 + NADPH + H+ (R01528, EC 1.1.1.44). Catalysed by 6-phosphogluconate dehydrogenase: gnd (EXM22_15150). Alternatively: 6-Phospho-D-gluconate + NAD+ <=> D-Ribulose 5-phosphate + CO2 + NADH + H+ (R10221, EC 1.1.1.343). Catalysed by 6-phosphogluconate dehydrogenase: gnd.

Reaction sequence 7 (genes listed for only part of it):
(1) Cob(II)yrinate a,c diamide <=> Adenosyl cobyrinate a,c diamide. 2 ATP + 2 Cob(II)yrinate a,c diamide + [Reduced NADPH---hemoprotein reductase] <=> 2 Triphosphate + 2 Adenosyl cobyrinate a,c diamide + [Oxidized NADPH---hemoprotein reductase] (R12184, EC 2.5.1.17). Catalysed by cob(I)alamin adenosyltransferase: cobO (EXM22_09965).
(2) Adenosyl cobyrinate a,c diamide <=> Adenosyl cobyrinate hexaamide. Reaction R05225. No gene is listed for this step.
(3) Adenosyl cobyrinate hexaamide <=> Adenosyl cobinamide. ATP + Adenosyl cobyrinate hexaamide + (R)-1-Aminopropan-2-ol <=> ADP + Orthophosphate + Adenosyl cobinamide (R07302, EC 6.3.1.10). Catalysed by adenosylcobinamide-phosphate synthase: EXM22_05765.
(4) Adenosyl cobinamide <=> Adenosyl cobinamide phosphate. Reaction R05221 or R06558. No gene is listed for this step.
* Alternative to steps 3-4: Adenosyl cobyrinate hexaamide <=> Adenosyl cobinamide phosphate. Adenosyl cobyrinate hexaamide + D-1-Aminopropan-2-ol O-phosphate + ATP <=> Adenosyl cobinamide phosphate + ADP + Orthophosphate (R06529, EC 6.3.1.10). Catalysed by adenosylcobinamide-phosphate synthase: EXM22_05765.
(5) Adenosyl cobinamide phosphate <=> Adenosine-GDP-cobinamide. Reaction R05222. No gene is listed for this step.
(6) New starting compound: Dimethylbenzimidazole <=> N1-(5-Phospho-alpha-D-ribosyl)-5,6-dimethylbenzimidazole. Nicotinate D-ribonucleotide + Dimethylbenzimidazole <=> Nicotinate + N1-(5-Phospho-alpha-D-ribosyl)-5,6-dimethylbenzimidazole + H+ (R04148, EC 2.4.2.21). Catalysed by nicotinate-nucleotide--dimethylbenzimidazole phosphoribosyltransferase: cobT (EXM22_05750).
(7) N1-(5-Phospho-alpha-D-ribosyl)-5,6-dimethylbenzimidazole <=> alpha-Ribazole. Reaction R04594. No gene is listed for this step.
(8) Adenosine-GDP-cobinamide + alpha-Ribazole <=> Cobamide coenzyme. Cobamide coenzyme + GMP <=> Adenosine-GDP-cobinamide + alpha-Ribazole (R05223, EC 2.7.8.26). Catalysed by adenosylcobinamide-GDP ribazoletransferase: cobS (EXM22_05745).

Reaction sequence 8 (genes listed for only part of it):
(1) Phosphoenolpyruvate + D-Erythrose 4-phosphate <=> 2-Dehydro-3-deoxy-D-arabino-heptonate 7-phosphate. Phosphoenolpyruvate + D-Erythrose 4-phosphate + H2O <=> 2-Dehydro-3-deoxy-D-arabino-heptonate 7-phosphate + Orthophosphate (R01826, EC 2.5.1.54). Catalysed by 3-deoxy-7-phosphoheptulonate synthase: EXM22_03795; 3-deoxy-7-phosphoheptulonate synthase: aroF (EXM22_15510).
(2) 2-Dehydro-3-deoxy-D-arabino-heptonate 7-phosphate <=> 3-Dehydroquinate. Reaction R03083. No gene is listed for this step.
(3) 3-Dehydroquinate <=> 3-Dehydroshikimate. 3-Dehydroquinate <=> 3-Dehydroshikimate + H2O (R03084, EC 4.2.1.10). Catalysed by 3-dehydroquinate dehydratase / shikimate dehydrogenase: aroE (EXM22_02670).
(4) 3-Dehydroshikimate <=> Shikimate. Shikimate + NADP+ <=> 3-Dehydroshikimate + NADPH + H+ (R02413, EC 1.1.1.25). Catalysed by 3-dehydroquinate dehydratase / shikimate dehydrogenase: aroE.
(5) Shikimate <=> Shikimate 3-phosphate. Reaction R02412. No gene is listed for this step.
(6) Shikimate 3-phosphate <=> 5-O-(1-Carboxyvinyl)-3-phosphoshikimate. Phosphoenolpyruvate + Shikimate 3-phosphate <=> Orthophosphate + 5-O-(1-Carboxyvinyl)-3-phosphoshikimate (R03460, EC 2.5.1.19). Catalysed by 3-phosphoshikimate 1-carboxyvinyltransferase: aroA (EXM22_14995).
(7) 5-O-(1-Carboxyvinyl)-3-phosphoshikimate <=> Chorismate. Reaction R01714. No gene is listed for this step.

Reaction sequence 9 (genes listed for only part of it):
(1) L-Glutamate <=> N-Acetyl-L-glutamate. Reaction R00259. No gene is listed for this step.
(2) N-Acetyl-L-glutamate <=> N-Acetyl-L-glutamate 5-phosphate. ATP + N-Acetyl-L-glutamate <=> ADP + N-Acetyl-L-glutamate 5-phosphate (R02649, EC 2.7.2.8). Catalysed by acetylglutamate kinase: argB (EXM22_05205).
(3) N-Acetyl-L-glutamate 5-phosphate <=> N-Acetyl-L-glutamate 5-semialdehyde. N-Acetyl-L-glutamate 5-semialdehyde + Orthophosphate + NADP+ <=> N-Acetyl-L-glutamate 5-phosphate + NADPH + H+ (R03443, EC 1.2.1.38). Catalysed by N-acetyl-gamma-glutamyl-phosphate reductase: argC (EXM22_05210).
(4) N-Acetyl-L-glutamate 5-semialdehyde <=> N-Acetylornithine. N-Acetylornithine + 2-Oxoglutarate <=> N-Acetyl-L-glutamate 5-semialdehyde + L-Glutamate (R02283, EC 2.6.1.11). Catalysed by acetylornithine aminotransferase: EXM22_05200.
(5) N-Acetylornithine <=> L-Ornithine. N-Acetylornithine + H2O <=> Acetate + L-Ornithine (R00669, EC 3.5.1.16). Catalysed by acetylornithine deacetylase: argE (EXM22_14735).

Reaction sequence 10 (genes listed for only part of it):
(1) Oxaloacetate + Acetyl-CoA <=> Citrate. Citrate + CoA <=> Acetyl-CoA + H2O + Oxaloacetate (R00351, EC 2.3.3.1). Catalysed by citrate synthase: EXM22_16880.
(2) Citrate <=> Isocitrate. Citrate <=> cis-Aconitate + H2O (R01325, EC 4.2.1.3). Catalysed by aconitate hydratase A / 2-methylisocitrate dehydratase: acnA (EXM22_00260). Then: Isocitrate <=> cis-Aconitate + H2O (R01900, EC 4.2.1.3). Catalysed by aconitate hydratase A / 2-methylisocitrate dehydratase: acnA. Alternatively: Citrate <=> Isocitrate (R01324, EC 4.2.1.3). Catalysed by aconitate hydratase A / 2-methylisocitrate dehydratase: acnA.
(3) Isocitrate <=> 2-Oxoglutarate. Reaction R01899 then R00268 or R00267 or R00709. No gene is listed for this step.

Reaction sequence 11 (genes listed for only part of it):
(1) D-Fructose 6-phosphate + D-Glyceraldehyde 3-phosphate <=> D-Erythrose 4-phosphate + D-Xylulose 5-phosphate (R01067, EC 2.2.1.1). Catalysed by transketolase: EXM22_09130, EXM22_10075.
(2) D-Erythrose 4-phosphate + D-Fructose 6-phosphate <=> Sedoheptulose 7-phosphate + D-Glyceraldehyde 3-phosphate. Reaction R08575. No gene is listed for this step.
(3) Sedoheptulose 7-phosphate + D-Glyceraldehyde 3-phosphate <=> D-Ribose 5-phosphate + D-Xylulose 5-phosphate (R01641, EC 2.2.1.1). Catalysed by transketolase: EXM22_09130, EXM22_10075.
(4) D-Xylulose 5-phosphate <=> D-Ribulose 5-phosphate. D-Ribulose 5-phosphate <=> D-Xylulose 5-phosphate (R01529, EC 5.1.3.1). Catalysed by ribulose-phosphate 3-epimerase: rpe (EXM22_06105).
(5) D-Ribulose 5-phosphate <=> D-Ribose 5-phosphate. D-Ribose 5-phosphate <=> D-Ribulose 5-phosphate (R01056, EC 5.3.1.6). Catalysed by ribose 5-phosphate isomerase B: rpiB (EXM22_06235), EXM22_13635.

Reaction sequence 12:
(1) 3-Methyl-2-oxobutanoic acid + Acetyl-CoA <=> alpha-Isopropylmalate. alpha-Isopropylmalate + CoA <=> Acetyl-CoA + 3-Methyl-2-oxobutanoic acid + H2O (R01213, EC 2.3.3.13). Catalysed by 2-isopropylmalate synthase: leuA (EXM22_01105), EXM22_07125.
(2) alpha-Isopropylmalate => (2R,3S)-3-Isopropylmalate. alpha-Isopropylmalate <=> 2-Isopropylmaleate + H2O (R03968, EC 4.2.1.33). Catalysed by 3-isopropylmalate/(R)-2-methylmalate dehydratase large subunit: EXM22_12765, leuC (EXM22_13835); 3-isopropylmalate/(R)-2-methylmalate dehydratase small subunit: EXM22_12770, leuD (EXM22_13840). Then: (2R,3S)-3-Isopropylmalate <=> 2-Isopropylmaleate + H2O (R04001, EC 4.2.1.33). Catalysed by 3-isopropylmalate/(R)-2-methylmalate dehydratase large subunit: EXM22_12765, leuC; 3-isopropylmalate/(R)-2-methylmalate dehydratase small subunit: EXM22_12770, leuD.
(3) (2R,3S)-3-Isopropylmalate <=> 4-Methyl-2-oxopentanoate. (2R,3S)-3-Isopropylmalate + NAD+ <=> (2S)-2-Isopropyl-3-oxosuccinate + NADH + H+ (R04426, EC 1.1.1.85). Catalysed by 3-isopropylmalate dehydrogenase: leuB (EXM22_01110). Then: 4-Methyl-2-oxopentanoate + CO2 <=> (2S)-2-Isopropyl-3-oxosuccinate (R01652). Non-enzymatic.

Reaction sequence 13 (genes listed for only part of it):
(1) Pyruvate + Thiamin diphosphate => 2-(alpha-Hydroxyethyl)thiamine diphosphate. Pyruvate + Thiamin diphosphate <=> 2-(alpha-Hydroxyethyl)thiamine diphosphate + CO2 (R00014, EC 1.2.4.1, 2.2.1.6). Catalysed by pyruvate dehydrogenase E1 component: aceE (EXM22_11025); acetolactate synthase I/II/III large subunit: ilvB, EXM22_17275; acetolactate synthase I/III small subunit: ilvN.
(2) 2-(alpha-Hydroxyethyl)thiamine diphosphate + Enzyme N6-(lipoyl)lysine <=> [Dihydrolipoyllysine-residue acetyltransferase] S-acetyldihydrolipoyllysine + Thiamin diphosphate (R03270, EC 1.2.4.1). Catalysed by pyruvate dehydrogenase E1 component: aceE.
(3) [Dihydrolipoyllysine-residue acetyltransferase] S-acetyldihydrolipoyllysine => Acetyl-CoA + Enzyme N6-(dihydrolipoyl)lysine. Reaction R02569. No gene is listed for this step.
* Alternative to steps 1-3: Pyruvate <=> Acetyl-CoA. Pyruvate + CoA + NAD+ <=> Acetyl-CoA + CO2 + NADH + H+ (R00209, EC 1.2.1.104). Catalysed by pyruvate dehydrogenase E1 component: aceE; dihydrolipoyl dehydrogenase: lpdA (EXM22_11035), lpdA (EXM22_16575). Alternatively: 2 Reduced ferredoxin + Acetyl-CoA + CO2 + 2 H+ <=> 2 Oxidized ferredoxin + Pyruvate + CoA (R01196, EC 1.2.7.1). Catalysed by pyruvate-ferredoxin/flavodoxin oxidoreductase: nifJ (EXM22_17795). Alternatively: Pyruvate + CoA + Oxidized flavodoxin <=> Acetyl-CoA + CO2 + Reduced flavodoxin (R10866, EC 1.2.8.1). Catalysed by pyruvate-ferredoxin/flavodoxin oxidoreductase: nifJ.
(4) Enzyme N6-(dihydrolipoyl)lysine <=> Enzyme N6-(lipoyl)lysine. Enzyme N6-(dihydrolipoyl)lysine + NAD+ <=> Enzyme N6-(lipoyl)lysine + NADH + H+ (R07618, EC 1.8.1.4). Catalysed by dihydrolipoyl dehydrogenase: lpdA.

Reaction sequence 14:
(1) D-Glucose 1-phosphate <=> dTDP-glucose. dTTP + D-Glucose 1-phosphate <=> Diphosphate + dTDP-glucose (R02328, EC 2.7.7.24). Catalysed by glucose-1-phosphate thymidylyltransferase: rfbA (EXM22_02910).
(2) dTDP-glucose <=> dTDP-4-oxo-6-deoxy-D-glucose. dTDP-glucose <=> dTDP-4-oxo-6-deoxy-D-glucose + H2O (R06513, EC 4.2.1.46). Catalysed by dTDP-glucose 4,6-dehydratase: rfbB (EXM22_02925).
(3) dTDP-4-oxo-6-deoxy-D-glucose <=> dTDP-4-dehydro-beta-L-rhamnose (R06514, EC 5.1.3.13). Catalysed by dTDP-4-dehydrorhamnose 3,5-epimerase: rfbC (EXM22_02915).
(4) dTDP-4-dehydro-beta-L-rhamnose <=> dTDP-L-rhamnose. dTDP-L-rhamnose + NADP+ <=> dTDP-4-dehydro-beta-L-rhamnose + NADPH + H+ (R02777, EC 1.1.1.133). Catalysed by dTDP-4-dehydrorhamnose reductase: rfbD (EXM22_02920).

Reaction sequence 15:
(1) Octanoyl-[acp] <=> [Lipoyl-carrier protein E2]-N6-octanoyl-L-lysine. Octanoyl-[acp] + Lipoyl-carrier protein E2 <=> [Lipoyl-carrier protein E2]-N6-octanoyl-L-lysine + Acyl-carrier protein (R12427, EC 2.3.1.181). Catalysed by lipoyl(octanoyl) transferase: lipB (EXM22_10595).
(2) [Lipoyl-carrier protein E2]-N6-octanoyl-L-lysine <=> Enzyme N6-(dihydrolipoyl)lysine. [Lipoyl-carrier protein E2]-N6-octanoyl-L-lysine + [Fe-S] cluster scaffold protein carrying a [4Fe-4S]2+ cluster + 2 S-Adenosyl-L-methionine + 2 Reduced [2Fe-2S] ferredoxin + 8 H+ <=> Enzyme N6-(dihydrolipoyl)lysine + [Fe-S] cluster scaffold protein + 2 Hydrogen sulfide + 4 Fe2+ + 2 L-Methionine + 2 5'-Deoxyadenosine + 2 Oxidized [2Fe-2S] ferredoxin (R12423, EC 2.8.1.8). Catalysed by lipoyl synthase: lipA (EXM22_10590), lipA (EXM22_17510).
(3) From the substrate of step 1: Octanoyl-[acp] <=> [Glycine cleavage system H]-N6-octanoyl-L-lysine. Octanoyl-[acp] + Glycine cleavage system H <=> [Glycine cleavage system H]-N6-octanoyl-L-lysine + Acyl-carrier protein (R12428, EC 2.3.1.181). Catalysed by lipoyl(octanoyl) transferase: lipB.
(4) [Glycine cleavage system H]-N6-octanoyl-L-lysine <=> Dihydrolipoylprotein. [Glycine cleavage system H]-N6-octanoyl-L-lysine + [Fe-S] cluster scaffold protein carrying a [4Fe-4S]2+ cluster + 2 S-Adenosyl-L-methionine + 2 Reduced [2Fe-2S] ferredoxin + 8 H+ <=> Dihydrolipoylprotein + [Fe-S] cluster scaffold protein + 2 Hydrogen sulfide + 4 Fe2+ + 2 L-Methionine + 2 5'-Deoxyadenosine + 2 Oxidized [2Fe-2S] ferredoxin (R12424, EC 2.8.1.8). Catalysed by lipoyl synthase: lipA.

The pathway described above: Metabolic pathways - Oceanispirochaeta crateris
KEGG pathway ock01100
Class: Pathway map
